Terpenoid backbone biosynthesis in Xanthomonas campestris pv. campestris (strain B100)
Subsystem of Path2Models BMID000000141117, a genome-scale metabolic model of Xanthomonas campestris pv. campestris (strain B100). It holds 16 reactions and 22 genes.
The model assigns no subsystems; reactions are grouped by the KEGG pathway of their KEGG reaction, so a group may be only a fragment of its pathway. Arrows are two-way because the pipeline did not curate directions.

1. Acetyl-CoA:acetyl-CoA C-acetyltransferase, EC 2.3.1.16, 2.3.1.9
   CoA + acetoacetyl-CoA(4-) ⇌ 2 acetyl-CoA(4-)  (intracellular)
   Genes: xccb100_0215 or xccb100_3005
   KEGG R00238

2. 1-Deoxy-D-xylulose-5-phosphate pyruvate-lyase (carboxylating), EC 2.2.1.7
   H(+) + pyruvate + D-glyceraldehyde 3-phosphate ⇌ CO(2) + 1-deoxy-D-xylulose 5-phosphate(2-)  (intracellular)
   Genes: xccb100_1732 or MetaCyc_GHW4_1763_MONOMER
   KEGG R05636

3. 1-Deoxy-D-xylulose-5-phosphate isomeroreductase, EC 1.1.1.267
   H(+) + NADPH + 1-deoxy-D-xylulose 5-phosphate(2-) ⇌ 2-C-methyl-D-erythritol 4-phosphate(2-) + NADP(+)  (intracellular)
   Genes: xccb100_2929 or MetaCyc_GHW4_2991_MONOMER
   KEGG R05688

4. CTP: 2-C-Methyl-D-erythritol 4-phosphate cytidylyltransferase, EC 2.7.7.60
   H(+) + diphosphate(3-) + 4-CDP-2-C-methyl-D-erythritol(2-) ⇌ H(+) + 2-C-methyl-D-erythritol 4-phosphate(2-) + CTP(3-)  (intracellular)
   Genes: xccb100_2557 or MetaCyc_GHW4_2615_MONOMER
   KEGG R05633

5. dimethyallyl diphosphate:NADP+ oxidoreductase, EC 1.17.1.2
   Dimethylallyl diphosphate + H2O + NADP(+) ⇌ H(+) + NADPH + 1-hydroxy-2-methyl-2-(E)-butenyl 4-diphosphate  (intracellular)
   Genes: xccb100_3181 or MetaCyc_GHW4_3248_MONOMER
   KEGG R07219

6. (E)-4-hydroxy-3-methylbut-2-en-1-yl-diphosphate:oxidized ferredoxin oxidoreductase (hydrating), EC 1.17.7.1
   H(+) + 2-C-methyl-D-erythritol 2,4-cyclic diphosphate(2-) + 2 reduced ferredoxin ⇌ 2 oxidized ferredoxin + H2O + 1-hydroxy-2-methyl-2-(E)-butenyl 4-diphosphate  (intracellular)
   Genes: xccb100_2483 or MetaCyc_GHW4_2537_MONOMER
   KEGG R08689

7. R08210, EC 1.17.1.2
   Dimethylallyl diphosphate + H2O + NAD(+) ⇌ H(+) + NADH(2-) + 1-hydroxy-2-methyl-2-(E)-butenyl 4-diphosphate  (intracellular)
   Genes: xccb100_3181
   KEGG R08210

8. isopentenyl-diphosphate:NAD(P)+ oxidoreductase, EC 1.17.1.2
   H2O + NADP(+) + Isopentenyl diphosphate ⇌ H(+) + NADPH + 1-hydroxy-2-methyl-2-(E)-butenyl 4-diphosphate  (intracellular)
   Genes: xccb100_3181 or MetaCyc_GHW4_3248_MONOMER
   KEGG R05884

9. isopentenyl-diphosphate:NAD+ oxidoreductase, EC 1.17.1.2
   H2O + NAD(+) + Isopentenyl diphosphate ⇌ H(+) + NADH(2-) + 1-hydroxy-2-methyl-2-(E)-butenyl 4-diphosphate  (intracellular)
   Genes: xccb100_3181
   KEGG R08209

10. ATP:4-(Cytidine 5'-diphospho)-2-C-methyl-D-erythritol 2-phosphotransferase, EC 2.7.1.148
   H(+) + 4-CDP-2-C-methyl-D-erythritol 2-phosphate + ADP ⇌ 4-CDP-2-C-methyl-D-erythritol(2-) + ATP  (intracellular)
   Genes: xccb100_3478 or MetaCyc_GHW4_3561_MONOMER
   KEGG R05634

11. 2-Phospho-4-(cytidine 5'-diphospho)-2-C-methyl-D-erythritol CMP-lyase (cyclizing), EC 4.6.1.12
   4-CDP-2-C-methyl-D-erythritol 2-phosphate ⇌ 2-C-methyl-D-erythritol 2,4-cyclic diphosphate(2-) + CMP  (intracellular)
   Genes: xccb100_2556 or MetaCyc_GHW4_2614_MONOMER
   KEGG R05637

12. Isopentenyl-diphosphate delta3-delta2-isomerase, EC 5.3.3.2
   Dimethylallyl diphosphate ⇌ Isopentenyl diphosphate  (intracellular)
   KEGG R01123

13. GPPSYN-RXN, EC 2.5.1.1, 2.5.1.10, 2.5.1.29
   Dimethylallyl diphosphate + Isopentenyl diphosphate ⇌ Geranyl diphosphate + diphosphate(3-)  (intracellular)
   Genes: xccb100_1562
   KEGG R01658

14. Geranyl-diphosphate:isopentenyl-diphosphate geranyltrans-transferase, EC 2.5.1.1, 2.5.1.10, 2.5.1.29
   Geranyl diphosphate + Isopentenyl diphosphate ⇌ diphosphate(3-) + Farnesyl diphosphate  (intracellular)
   Genes: xccb100_1562 or MetaCyc_GHW4_1588_MONOMER
   KEGG R02003

15. (2E,6E)-farnesyl-diphosphate:isopentenyl-diphosphate cistransferase (adding 8 isopentenyl units), EC 2.5.1.31
   Farnesyl diphosphate + 8 Isopentenyl diphosphate ⇌ 8 diphosphate(3-) + Undecaprenyl diphosphate  (intracellular)
   Genes: xccb100_2927 or MetaCyc_GHW4_2989_MONOMER
   KEGG R06447

16. (2E,6E)-farnesyl-diphosphate:isopentenyl-diphosphate farnesyltranstransferase (adding 5 isopentenyl units), EC 2.5.1.90
   Farnesyl diphosphate + 5 Isopentenyl diphosphate ⇌ 5 diphosphate(3-) + all-trans-Octaprenyl diphosphate  (intracellular)
   Genes: xccb100_1425 or MetaCyc_GHW4_1451_MONOMER
   KEGG R09248